P. pastoris model iMT1026 v3 (ymorningrock/ferulic-acid-tolerance): Histidine Metabolism
Organism: Komagataella phaffii GS115
19 reactions and 11 genes.

1. formimidoyltransferase cyclodeaminase (FTCD), EC 4.3.1.4
   2 H+ + 5-Formiminotetrahydrofolate ⇌ Ammonium + 5,10-Methenyltetrahydrofolate  (cytosol)

2. allantoinase, reversible reaction (ALLTNr), EC 3.5.2.5
   H2O + Allantoin ⇌ H+ + Allantoate  (cytosol)
   Genes: PAS_chr1-3_0023

3. Allantoate amidinohydrolase, reversible (ALLTAHr), EC 3.5.3.4
   H2O + Allantoate ⇌ (-)-Ureidoglycolate + Urea  (cytosol)
   Genes: PAS_chr2-1_0749

4. Ureidoglycolate hydrolase (UGLYCHr), EC 3.5.3.19
   H2O + 2 H+ + (-)-Ureidoglycolate ⇌ CO2 + 2 Ammonium + Glyoxylate  (cytosol)
   Genes: PAS_chr2-1_0292

5. ATP phosphoribosyltransferase (ATPPRT), EC 2.4.2.17
   ATP + 5-Phospho-alpha-D-ribose 1-diphosphate → Diphosphate + 1-(5-Phosphoribosyl)-ATP  (cytosol)
   Genes: PAS_chr1-4_0234

6. phosphoribosyl-ATP pyrophosphatase (PRATPP), EC 3.6.1.31
   H2O + 1-(5-Phosphoribosyl)-ATP → Diphosphate + H+ + 1-(5-Phosphoribosyl)-AMP  (cytosol)
   Genes: PAS_chr1-4_0160

7. phosphoribosyl-AMP cyclohydrolase (PRAMPC), EC 3.5.4.19
   H2O + 1-(5-Phosphoribosyl)-AMP → 1-(5-Phosphoribosyl)-5-[(5-phosphoribosylamino)methylideneamino]imidazole-4-carboxamide  (cytosol)
   Genes: PAS_chr1-4_0160

8. 1-(5-phosphoribosyl)-5-[(5-phosphoribosylamino)methylideneamino)imidazole-4-carboxamide isomerase (irreversible) (PRMICIi), EC 5.3.1.16
   1-(5-Phosphoribosyl)-5-[(5-phosphoribosylamino)methylideneamino]imidazole-4-carboxamide → 5-[(5-phospho-1-deoxyribulos-1-ylamino)methylideneamino]-1-(5-phosphoribosyl)imidazole-4-carboxamide  (cytosol)
   Genes: PAS_chr4_0343

9. Imidazole-glycerol-3-phosphate synthase (IG3PS), EC 2.4.2.-
   L-Glutamine + 5-[(5-phospho-1-deoxyribulos-1-ylamino)methylideneamino]-1-(5-phosphoribosyl)imidazole-4-carboxamide → H+ + L-Glutamate + D-erythro-1-(Imidazol-4-yl)glycerol 3-phosphate + 5-Amino-1-(5-Phospho-D-ribosyl)imidazole-4-carboxamide  (cytosol)
   Genes: PAS_chr4_0703

10. imidazoleglycerol-phosphate dehydratase (IGPDH), EC 4.2.1.19
   D-erythro-1-(Imidazol-4-yl)glycerol 3-phosphate → H2O + 3-(Imidazol-4-yl)-2-oxopropyl phosphate  (cytosol)
   Genes: PAS_chr3_0788

11. histidinol-phosphate transaminase (HSTPT), EC 2.6.1.9
   L-Glutamate + 3-(Imidazol-4-yl)-2-oxopropyl phosphate → 2-Oxoglutarate + L-Histidinol phosphate  (cytosol)
   Genes: PAS_chr2-1_0684

12. histidinol-phosphatase (HISTP), EC 3.1.3.15
   H2O + L-Histidinol phosphate → Phosphate + L-Histidinol  (cytosol)
   Genes: PAS_chr1-1_0397

13. histidinol dehydrogenase (step 1) (HISTD1), EC 1.1.1.23
   NAD+ + L-Histidinol → H+ + NADH + L-Histidinal  (cytosol)
   Genes: PAS_chr1-4_0160

14. histidinol dehydrogenase (step 2) (HISTD), EC 1.1.1.23
   H2O + NAD+ + L-Histidinal → 2 H+ + NADH + L-Histidine  (cytosol)
   Genes: PAS_chr1-4_0160

15. hnRNP arginine N-methyltransferase (ARMT), EC 2.1.1.-
   S-Adenosyl-L-methionine + L-Histidine → H+ + S-Adenosyl-L-homocysteine + N(pai)-Methyl-L-histidine  (cytosol)
   Genes: PAS_chr1-3_0033

16. histidase (HISD), EC 4.3.1.3
   L-Histidine → Ammonium + Urocanate  (cytosol)

17. urocanase (URCN), EC 4.2.1.49
   H2O + Urocanate → 4-Imidazolone-5-propanoate  (cytosol)

18. imidazolonepropionase (IZPN), EC 3.5.2.7
   H2O + 4-Imidazolone-5-propanoate → N-Formimino-L-glutamate  (cytosol)

19. Glutamate formimidoyltransferase (GluForTx), EC 2.1.2.5
   L-Glutamate + 5-Formiminotetrahydrofolate ⇌ Tetrahydrofolate + N-Formimino-L-glutamate  (cytosol)

Genes: PAS_chr1-3_0033, PAS_chr1-4_0160, PAS_chr2-1_0749, PAS_chr1-3_0023, PAS_chr1-4_0234, PAS_chr1-1_0397, PAS_chr2-1_0684, PAS_chr4_0703, PAS_chr3_0788, PAS_chr4_0343, PAS_chr2-1_0292